Cardiolipin Biosynthesis CL(15:1(11Z)/20:0/15:1(9Z)/20:0) (SMP0011235, PW012093)

Organism: Saccharomyces cerevisiae
Category: Metabolic

Summary
The biosynthesis of cardiolipin (CL) begins in the endoplasmic reticulum. Glycerone phosphate interacts with an NADPH resulting in the release of NADP and glycerol 3-phosphate. Glycerol 3-phosphate reacts with glycerol-3-phosphate O-acyltransferase resulting in the release of 1-acyl-sn-glycerol 3-phosphate (lysophosphatidic acid or LysoPA). The resulting compound reacts with an acyl-CoA via lysophosphatidate acyltransferase, resulting in the release of a phosphatidic acid (PA or 1,2-diacyl-sn-glycerol 3-phosphate). Phosphatidic acid is transported to the mitochondrial outer membrane. Once in, it gets transported into the mitochondrial inner membrane. The phosphatidic acid reacts with cytidine triphosphate through a phosphatidate cytidyltransferase resulting in the release of a CDP-diacylglycerol (CDP-DG). The resulting compound reacts with a glycerol 3-phosphate through a CDP-diacylglycerol-glycerol-3-phosphate 3-phosphatidyltransferase resulting in the release of cytidine monophosphate and phosphatidylglycerophosphate (PGP). PGP reacts with phosphatidylglycerophosphatase GEP4 resulting in the release of phosphatidylglycerol (PG). PG reacts with a CDP-DG through a cardiolipin synthase resulting in the release of CL and cytidine monophosphate. Cardiolipin remodelling begins with the removal of an acyl chain to form 1-monolysocardiolipin (1-MLCL) via the lipase Cld1p. This is followed by the enzyme Taz1p transferring an acyl chain from a phospholipid (e.g. phosphatidylcholine) to reform cardiolipin.

Reactions and transport
1. Hydrogen Ion + Glycerone phosphate + NADPH => NADP + Glycerol 3-phosphate
2. (2E)-Hexadecenoyl-CoA + Glycerol 3-phosphate => Coenzyme A + 1-palmitoylglycerol 3-phosphate; enzyme: Glycerol-3-phosphate O-acyltransferase (GPT2, SCT1)
3. Palmityl-CoA + 1-palmitoylglycerol 3-phosphate => Coenzyme A + PA(15:1(11Z)/20:0); enzyme: oleoyl-CoA: lysophosphatidate acyltransferase (LOA1, ALE1, TGL4, SLC1, TGL5)
4. Transport: PA(15:1(11Z)/20:0) [Endoplasmic Reticulum] => PA(15:1(11Z)/20:0) [Mitochondrial Outer Membrane]; transporter: ERMES COMPLEX (MMM1, MDM12, MDM10, MDM34)
5. Transport: PA(15:1(11Z)/20:0) [Mitochondrial Outer Membrane] => PA(15:1(11Z)/20:0) [Inner Membrane]; transporter: Ups1/Mdm35p heterodimer (UPS1, MDM35)
6. Cytidine triphosphate + Hydrogen Ion + PA(15:1(11Z)/20:0) => CDP-DG(15:1(11Z)/20:0) + Pyrophosphate; enzyme: Phosphatidate cytidylyltransferase (CDS1, TAM41); EC 2.7.7.41
7. CDP-DG(15:1(11Z)/20:0) + Glycerol 3-phosphate => Cytidine monophosphate + PGP(15:1(11Z)/20:0) + Hydrogen Ion; enzyme: CDP-diacylglycerol--glycerol-3-phosphate 3-phosphatidyltransferase (PGS1); EC 2.7.8.5
8. Water + PGP(15:1(11Z)/20:0) => PG(15:1(11Z)/20:0) + Phosphate; enzyme: Phosphatidylglycerophosphatase GEP4, mitochondrial (GEP4); EC 3.1.3.27
9. PG(15:1(11Z)/20:0) + CDP-DG(15:1(9Z)/20:0) => Cytidine monophosphate + Hydrogen Ion + CL(15:1(11Z)/20:0/15:1(9Z)/20:0); enzyme: Cardiolipin synthase (CMP-forming) (CRD1); EC 2.7.8.41
10. CL(15:1(11Z)/20:0/15:1(9Z)/20:0) => CL(15:1(11Z)/20:0/15:1(9Z)/20:0) (the change is not specified)
11. CL(15:1(11Z)/20:0/15:1(9Z)/20:0) => 1-MLCL(0:0/16:0/16:0/16:0); enzyme: lipase Cldp1 (CENPK1137D_3078)
12. 1-MLCL(0:0/16:0/16:0/16:0) => 2-MLCL(16:0/16:0/16:0/0:0)
13. 2-MLCL(16:0/16:0/16:0/0:0) => 2-MLCL(16:0/16:0/16:0/0:0) (the change is not specified)
14. 2-MLCL(16:0/16:0/16:0/0:0) => CL(15:1(11Z)/20:0/15:1(9Z)/20:0); enzyme: transacylase Taz1p (CENPK1137D_1833)

Proteins
Glycerol-3-phosphate O-acyltransferase 2 (GPT2, P36148); Glycerol-3-phosphate O-acyltransferase 1 (SCT1, P32784); acyl-CoA:lyso-phospholipid acyltransferase (ALE1, Q08548); Probable 1-acyl-sn-glycerol-3-phosphate acyltransferase (SLC1, P33333); Lipase 4 (TGL4, P36165); Lysophosphatidic acid:oleoyl-CoA acyltransferase 1 (LOA1, Q06508); Lipase 5 (TGL5, Q12043); CDP-diacylglycerol--glycerol-3-phosphate 3-phosphatidyltransferase (PGS1, P25578); Phosphatidate cytidylyltransferase, mitochondrial (TAM41, P53230); Phosphatidylglycerophosphatase GEP4, mitochondrial (GEP4, P38812); Protein UPS1, mitochondrial (UPS1, Q05776); Mitochondrial distribution and morphology protein 34 (MDM34, P53083); Phosphatidate cytidylyltransferase (CDS1, P38221); Mitochondrial distribution and morphology protein 35 (MDM35, O60200); Maintenance of mitochondrial morphology protein 1 (MMM1, P41800); Mitochondrial distribution and morphology protein 10 (MDM10, P18409); Mitochondrial distribution and morphology protein 12 (MDM12, Q92328); Cardiolipin synthase (CMP-forming) (CRD1, Q07560); lipase Cldp1 (CENPK1137D_3078, N1P9W4); transacylase Taz1p (CENPK1137D_1833, N1NWI7)

Metabolites
(2E)-Hexadecenoyl-CoA; 1-MLCL(0:0/16:0/16:0/16:0); 1-palmitoylglycerol 3-phosphate; 2-MLCL(16:0/16:0/16:0/0:0); CDP-DG(15:1(11Z)/20:0); CDP-DG(15:1(9Z)/20:0); CL(15:1(11Z)/20:0/15:1(9Z)/20:0); Coenzyme A; Cytidine monophosphate; Cytidine triphosphate; Glycerol 3-phosphate; Glycerone phosphate; Hydrogen Ion; NADP; NADPH; PA(15:1(11Z)/20:0); PG(15:1(11Z)/20:0); PGP(15:1(11Z)/20:0); Palmityl-CoA; Phosphate; Pyrophosphate; Water